# Cardiolipin Biosynthesis CL(i-13:0/i-22:0/23:0/a-25:0) (SMP0490813)

Organism: Homo sapiens
Category: Metabolite Pathway / Metabolic

## Reactions among these elements
1. Dihydroxyacetone phosphate + NADH => Glycerol 3-phosphate + NAD; catalysed by Glycerol-3-phosphate dehydrogenase [NAD(+)], cytoplasmic (GPD1)
2. Isotridecanoyl-CoA + Glycerol 3-phosphate => Coenzyme A + LysoPA(i-13:0/0:0); catalysed by Glycerol-3-phosphate acyltransferase (GPAM)
3. LysoPA(i-13:0/0:0) + Isodocosanoyl-CoA => PA(i-13:0/i-22:0) + Coenzyme A; catalysed by 1-Acyl-sn-glycerol-3-phosphate acyltransferase epsilon (AGPAT5)
4. Cytidine triphosphate + PA(i-13:0/i-22:0) => Pyrophosphate + CDP-DG(i-13:0/i-22:0); catalysed by Phosphatidate cytidylyltransferase 2 (CDS2)
5. CDP-DG(i-13:0/i-22:0) + Glycerol 3-phosphate => PGP(i-13:0/i-22:0) + Cytidine monophosphate; catalysed by CDP-diacylglycerol--glycerol-3-phosphate 3-phosphatidyltransferase, mitochondrial (PGS1)

## Proteins
Glycerol-3-phosphate dehydrogenase [NAD(+)], cytoplasmic (GPD1, P21695); 1-Acyl-sn-glycerol-3-phosphate acyltransferase epsilon (AGPAT5, Q9NUQ2); Phosphatidate cytidylyltransferase 2 (CDS2, O95674); CDP-diacylglycerol--glycerol-3-phosphate 3-phosphatidyltransferase, mitochondrial (PGS1, Q32NB8); Phosphatidylglycerophosphatase and protein-tyrosine phosphatase 1 (PTPMT1, Q8WUK0); Cardiolipin synthase (CRLS1, Q9UJA2); Glycerol-3-phosphate acyltransferase

## Genes in the diagram
GPAM

## Metabolites
CDP-DG(i-13:0/i-22:0); Coenzyme A; Cytidine monophosphate; Cytidine triphosphate; Dihydroxyacetone phosphate; Glycerol 3-phosphate; Hydrogen Ion; Isodocosanoyl-CoA; Isotridecanoyl-CoA; LysoPA(i-13:0/0:0); NAD; NADH; PA(i-13:0/i-22:0); PG(16:0/16:0); PGP(i-13:0/i-22:0); Phosphate; Pyrophosphate; Water

## Summary
Cardiolipin (CL) is an important component of the inner mitochondrial membrane where it constitutes about 20% of the total lipid composition. It is essential for the optimal function of numerous enzymes that are involved in mitochondrial energy metabolism (Wikipedia). Cardiolipin biosynthesis occurs mainly in the mitochondria, but there also exists an alternative synthesis route for CDP-diacylglycerol that takes place in the endoplasmic reticulum. This second route may supplement this pathway. All membrane-localized enzymes are coloured dark green in the image. First, dihydroxyacetone phosphate (or glycerone phosphate) from glycolysis is used by the cytosolic enzyme glycerol-3-phosphate dehydrogenase [NAD(+)] to synthesize sn-glycerol 3-phosphate. Second, the mitochondrial outer membrane enzyme glycerol-3-phosphate acyltransferase esterifies an acyl-group to the sn-1 position of sn-glycerol 3-phosphate to form 1-acyl-sn-glycerol 3-phosphate (lysophosphatidic acid or LPA). Third, the enzyme 1-acyl-sn-glycerol-3-phosphate acyltransferase converts LPA into phosphatidic acid (PA or 1,2-diacyl-sn-glycerol 3-phosphate) by esterifying an acyl-group to the sn-2 position of the glycerol backbone. PA is then transferred to the inner mitochondrial membrane to continue cardiolipin synthesis. Fourth, magnesium-dependent phosphatidate cytidylyltransferase catalyzes the conversion of PA into CDP-diacylglycerol. Fifth, CDP-diacylglycerol--glycerol-3-phosphate 3-phosphatidyltransferase synthesizes phosphatidylglycerophosphate (PGP). Sixth, phosphatidylglycerophosphatase and protein-tyrosine phosphatase dephosphorylates PGP to form phosphatidylglycerol (PG). Last, cardiolipin synthase catalyzes the synthesis of cardiolipin by transferring a phosphatidyl group from a second CDP-diacylglycerol to PG. It requires a divalent metal cation cofactor.

## References
PMID 16678169, PMID 21173190, PMID 22409430, PMID 16460752, PMID 18238778, PMID 24549054, PMID 7772607, PMID 14702039, PMID 17974005